filtered-Reactions.tbl (DriesClose/Validation-PaRMMoSaHN): LNT-DEGRADATION
Organism: an organism or community that the file does not name
7 reactions and 5 genes.

reaction | equation | compartment | EC | gene rule | PMID
rxn05598_c0: ATP phosphohydrolase (disaccharide-importing) | H2O [cytosol] + ATP [cytosol] + LACT [extracellular space] → Phosphate [cytosol] + H+ [cytosol] + ADP [cytosol] + LACT [cytosol] | several | 3.6.3.18 | EGBHEG_10440 or EGBHEG_17855 | -
rxn05608_c0: ATP phosphohydrolase (disaccharide-importing) | H2O [cytosol] + ATP [cytosol] + Amylotriose [extracellular space] → Phosphate [cytosol] + H+ [cytosol] + ADP [cytosol] + Amylotriose [cytosol] | several | 3.6.3.18, 7.5.2.2 | EGBHEG_10440 or EGBHEG_17855 | -
rxn10833_c0: ATP phosphohydrolase (disaccharide-importing) | H2O [cytosol] + ATP [cytosol] + Maltoheptaose [extracellular space] → Phosphate [cytosol] + H+ [cytosol] + ADP [cytosol] + Maltoheptaose [cytosol] | several | 3.6.3.18 | EGBHEG_10440 or EGBHEG_17855 | -
rxn10839_c0: ATP phosphohydrolase (disaccharide-importing) | H2O [cytosol] + ATP [cytosol] + TRHL [extracellular space] → Phosphate [cytosol] + H+ [cytosol] + ADP [cytosol] + TRHL [cytosol] | several | 3.6.3.18 | EGBHEG_05775 or EGBHEG_10440 or EGBHEG_14295 or EGBHEG_17855 or EGBHEG_23915 | -
rxn18552_c0: ATP phosphohydrolase (disaccharide-importing) | H2O [cytosol] + ATP [cytosol] + Stachyose [extracellular space] → Phosphate [cytosol] + H+ [cytosol] + ADP [cytosol] + Stachyose [cytosol] | several | 3.6.3.18 | EGBHEG_10440 or EGBHEG_17855 | -
rxn90005_c0: ATP phosphohydrolase (lbeta-lactose importing) | H2O [cytosol] + ATP [cytosol] + beta-Lactose [extracellular space] → Phosphate [cytosol] + H+ [cytosol] + ADP [cytosol] + beta-Lactose [cytosol] | several | 3.6.3.18, 7.5.2.2 | EGBHEG_10440 or EGBHEG_17855 | -
rxn90009_c0: Lacto-N-biose ABC transporter | H2O [cytosol] + ATP [cytosol] + Lacto-N-biose [extracellular space] → Phosphate [cytosol] + H+ [cytosol] + ADP [cytosol] + Lacto-N-biose [cytosol] | several | 3.6.3.18, 7.5.2.2 | EGBHEG_10440 or EGBHEG_17855 | -